A KEGG organism pathway
Organism: Mirounga leonina (Southern elephant seal) (Eukaryotes > Animals > Mammals > Carnivora) (part 7 of 15)
Derived from the reference map by orthology, which does not show that the pathway is active here.

[Reaction sequence 102 (genes listed for only part of it)]
1. Propanoyl-CoA <=> Propenoyl-CoA. Electron-transferring flavoprotein + Propanoyl-CoA <=> Reduced electron-transferring flavoprotein + Propenoyl-CoA (R04432, EC 1.3.8.1). Catalysed by butyryl-CoA dehydrogenase: ACADS. Alternatively: Propanoyl-CoA + Oxygen <=> Propenoyl-CoA + Hydrogen peroxide (R12356, EC 1.3.3.6). Catalysed by acyl-CoA oxidase: ACOX3, ACOX1.
2. Propenoyl-CoA <=> 3-Hydroxypropionyl-CoA. 3-Hydroxypropionyl-CoA <=> Propenoyl-CoA + H2O (R03045, EC 4.2.1.17). Catalysed by enoyl-CoA hydratase: ECHS1; enoyl-CoA hydratase / 3-hydroxyacyl-CoA dehydrogenase / 3,2-trans-enoyl-CoA isomerase: EHHADH; enoyl-CoA hydratase / long-chain 3-hydroxyacyl-CoA dehydrogenase: HADHA.
3. 3-Hydroxypropionyl-CoA <=> 3-Hydroxypropanoate. 3-Hydroxypropanoate + CoA <=> 3-Hydroxypropionyl-CoA + H2O (R03158, EC 3.1.2.4). Catalysed by 3-hydroxyisobutyryl-CoA hydrolase: HIBCH (118012215).
4. 3-Hydroxypropanoate <=> 3-Oxopropanoate. Reaction R01608. No gene is listed for this step.
5. 3-Oxopropanoate <=> Acetyl-CoA. 3-Oxopropanoate + CoA + NAD+ <=> Acetyl-CoA + CO2 + NADH + H+ (R00705, EC 1.2.1.18, 1.2.1.27). Catalysed by malonate-semialdehyde dehydrogenase (acetylating) / methylmalonate-semialdehyde dehydrogenase: ALDH6A1 (118002656). Alternatively: 3-Oxopropanoate + CoA + NADP+ <=> Acetyl-CoA + CO2 + NADPH + H+ (R00706, EC 1.2.1.18). Catalysed by malonate-semialdehyde dehydrogenase (acetylating) / methylmalonate-semialdehyde dehydrogenase: ALDH6A1.

[Reaction sequence 103 (genes listed for only part of it)]
1. Xanthine <=> Urate. Reaction R02103 (XDH), as in step 7 of reaction sequence 17. Alternatively: Reaction R02107 (XDH), as in step 7 of reaction sequence 17.
2. Urate <=> 5-Hydroxyisourate. Urate + Oxygen + H2O <=> 5-Hydroxyisourate + Hydrogen peroxide (R02106, EC 1.7.3.3). Catalysed by urate oxidase: 118019225.
3. 5-Hydroxyisourate <=> 5-Hydroxy-2-oxo-4-ureido-2,5-dihydro-1H-imidazole-5-carboxylate. 5-Hydroxyisourate + H2O <=> 5-Hydroxy-2-oxo-4-ureido-2,5-dihydro-1H-imidazole-5-carboxylate (R06601, EC 3.5.2.17). Catalysed by 5-hydroxyisourate hydrolase: 118023436.
4. 5-Hydroxy-2-oxo-4-ureido-2,5-dihydro-1H-imidazole-5-carboxylate <=> (S)-Allantoin. 5-Hydroxy-2-oxo-4-ureido-2,5-dihydro-1H-imidazole-5-carboxylate <=> (S)-Allantoin + CO2 (R06604, EC 4.1.1.97). Catalysed by 2-oxo-4-hydroxy-4-carboxy-5-ureidoimidazoline decarboxylase: URAD (118009191).
5. (S)-Allantoin <=> Allantoate. Reaction R02425. No gene is listed for this step.
6. Allantoate <=> Urea. Allantoate + H2O <=> (S)-Ureidoglycolate + Urea (R02422, EC 3.5.3.4). Catalysed by allantoicase: 118007323.

[Reaction sequence 104 (genes listed for only part of it)]
1. L-Glutamyl-tRNA(Glu) <=> (S)-4-Amino-5-oxopentanoate. Reaction R04109. No gene is listed for this step.
2. (S)-4-Amino-5-oxopentanoate <=> 5-Aminolevulinate. Reaction R02272. No gene is listed for this step.
3. 5-Aminolevulinate <=> Porphobilinogen. Reaction R00036 (ALAD), as in step 2 of reaction sequence 22.
4. Porphobilinogen <=> Hydroxymethylbilane. Reaction R00084 (HMBS), as in step 3 of reaction sequence 22.
5. Hydroxymethylbilane <=> Uroporphyrinogen III. Reaction R03165 (UROS), as in step 4 of reaction sequence 22.
6. Uroporphyrinogen III <=> Coproporphyrinogen III. Reaction R03197 (UROD), as in step 5 of reaction sequence 22.
7. Coproporphyrinogen III <=> Coproporphyrin III. Coproporphyrinogen III + 3 Oxygen <=> Coproporphyrin III + 3 Hydrogen peroxide (R04178, EC 1.3.3.15). Catalysed by protoporphyrinogen/coproporphyrinogen III oxidase: PPOX.
8. Coproporphyrin III <=> Fe-coproporphyrin III. Fe-coproporphyrin III + 2 H+ <=> Coproporphyrin III + Fe2+ (R11329, EC 4.99.1.9). Catalysed by protoporphyrin/coproporphyrin ferrochelatase: FECH.
9. Fe-coproporphyrin III <=> Heme. Reaction R11522. No gene is listed for this step.

[Reaction sequence 105 (genes listed for only part of it)]
1. L-Aspartate <=> Iminoaspartate. L-Aspartate + NAD+ <=> Iminoaspartate + NADH + H+ (R07410, EC 1.4.1.21). Catalysed by aspartate dehydrogenase: ASPDH (117998329). Alternatively: L-Aspartate + NADP+ <=> Iminoaspartate + NADPH + H+ (R07407, EC 1.4.1.21). Catalysed by aspartate dehydrogenase: ASPDH.
2. Iminoaspartate <=> Quinolinate. Reaction R04292. No gene is listed for this step.
3. Quinolinate <=> Nicotinate D-ribonucleotide. Reaction R03348 (QPRT), as in step 7 of reaction sequence 24.
4. Nicotinate D-ribonucleotide <=> Deamino-NAD+. Reaction R03005 (NMNAT3, NMNAT2, NMNAT1), as in step 8 of reaction sequence 24.
5. Deamino-NAD+ <=> NAD+. Reaction R00257 (NADSYN1), as in step 9 of reaction sequence 24.

[Reaction sequence 106]
1. Octanoyl-[acp] <=> [Lipoyl-carrier protein E2]-N6-octanoyl-L-lysine. Octanoyl-[acp] + Lipoyl-carrier protein E2 <=> [Lipoyl-carrier protein E2]-N6-octanoyl-L-lysine + Acyl-carrier protein (R12427, EC 2.3.1.181). Catalysed by lipoyltransferase 1: LIPT1.
2. [Lipoyl-carrier protein E2]-N6-octanoyl-L-lysine <=> Enzyme N6-(dihydrolipoyl)lysine. [Lipoyl-carrier protein E2]-N6-octanoyl-L-lysine + [Fe-S] cluster scaffold protein carrying a [4Fe-4S]2+ cluster + 2 S-Adenosyl-L-methionine + 2 Reduced [2Fe-2S] ferredoxin + 8 H+ <=> Enzyme N6-(dihydrolipoyl)lysine + [Fe-S] cluster scaffold protein + 2 Hydrogen sulfide + 4 Fe2+ + 2 L-Methionine + 2 5'-Deoxyadenosine + 2 Oxidized [2Fe-2S] ferredoxin (R12423, EC 2.8.1.8). Catalysed by lipoyl synthase: LIAS.
3. From the substrate of step 1: Octanoyl-[acp] <=> [Glycine cleavage system H]-N6-octanoyl-L-lysine. Reaction R12428 (LIPT2), as in step 1 of reaction sequence 85.
4. [Glycine cleavage system H]-N6-octanoyl-L-lysine <=> Dihydrolipoylprotein. Reaction R12424 (LIAS), as in step 2 of reaction sequence 85.

[Reaction sequence 107 (genes listed for only part of it)]
1. Progesterone <=> 11-Deoxycorticosterone. Progesterone + [Reduced NADPH---hemoprotein reductase] + Oxygen <=> 11-Deoxycorticosterone + [Oxidized NADPH---hemoprotein reductase] + H2O (R02213, EC 1.14.14.16). Catalysed by steroid 21-monooxygenase: 118027311.
2. 11-Deoxycorticosterone <=> Corticosterone. 11-Deoxycorticosterone + 2 Reduced ferredoxin + Oxygen + 2 H+ <=> Corticosterone + 2 Oxidized ferredoxin + H2O (R03851, EC 1.14.15.4). Catalysed by steroid 11beta-monooxygenase: 118015252.
3. Corticosterone <=> 18-Hydroxycorticosterone. Reaction R03262. No gene is listed for this step.
4. 18-Hydroxycorticosterone <=> Aldosterone. Reaction R03263. No gene is listed for this step.

[Reaction sequence 108 (genes listed for only part of it)]
1. Phosphatidate <=> CDP-diacylglycerol. CTP + Phosphatidate <=> Diphosphate + CDP-diacylglycerol (R01799, EC 2.7.7.41). Catalysed by phosphatidate cytidylyltransferase: CDS1 (118010373), CDS2 (118011267).
2. CDP-diacylglycerol <=> Phosphatidylserine. Reaction R01800. No gene is listed for this step.
3. Phosphatidylserine <=> Phosphatidylethanolamine. Phosphatidylserine <=> Phosphatidylethanolamine + CO2 (R02055, EC 4.1.1.65). Catalysed by phosphatidylserine decarboxylase: PISD (118018676).

[Further reactions]
* Obtusifoliol <=> 4alpha-Methyl-5alpha-ergosta-8,14,24(28)-trien-3beta-ol. Obtusifoliol + 3 [Reduced NADPH---hemoprotein reductase] + 3 Oxygen <=> 4alpha-Methyl-5alpha-ergosta-8,14,24(28)-trien-3beta-ol + Formate + 3 [Oxidized NADPH---hemoprotein reductase] + 4 H2O (R05731, EC 1.14.14.154). Catalysed by sterol 14alpha-demethylase: 118020747.
* 4alpha-Methyl-5alpha-ergosta-8,14,24(28)-trien-3beta-ol <=> 4alpha-Methylfecosterol. 4alpha-Methyl-5alpha-ergosta-8,14,24(28)-trien-3beta-ol + NADPH + H+ <=> 4alpha-Methylfecosterol + NADP+ (R07483, EC 1.3.1.70). Catalysed by Delta14-sterol reductase: TM7SF2.
* 4alpha-Methylfecosterol <=> 24-Methylenelophenol (R07484, EC 5.3.3.5). Catalysed by cholestenol Delta-isomerase: EBP.
* Delta7-Avenasterol <=> 5-Dehydroavenasterol. Delta7-Avenasterol + 2 Ferrocytochrome b5 + Oxygen + 2 H+ <=> 5-Dehydroavenasterol + 2 Ferricytochrome b5 + 2 H2O (R07486, EC 1.14.19.20). Catalysed by Delta7-sterol 5-desaturase: SC5D.
* 5-Dehydroavenasterol <=> Isofucosterol (R07487, EC 1.3.1.21). Catalysed by 7-dehydrocholesterol reductase: DHCR7.
* Isofucosterol <=> beta-Sitosterol. Isofucosterol + NADPH + H+ <=> beta-Sitosterol + NADP+ (R07488, EC 1.3.1.-). Catalysed by Delta24-sterol reductase: DHCR24.
* Episterol <=> 5-Dehydroepisterol. Episterol + 2 Ferrocytochrome b5 + Oxygen + 2 H+ <=> 5-Dehydroepisterol + 2 Ferricytochrome b5 + 2 H2O (R07491, EC 1.14.19.20). Catalysed by Delta7-sterol 5-desaturase: SC5D.
* 5-Dehydroepisterol <=> 24-Methylenecholesterol (R07492, EC 1.3.1.21). Catalysed by 7-dehydrocholesterol reductase: DHCR7.
* 24-Methylenecholesterol <=> Campesterol. 24-Methylenecholesterol + NADPH + H+ <=> Campesterol + NADP+ (R07493, EC 1.3.1.-). Catalysed by Delta24-sterol reductase: DHCR24.
* (3S)-Citramalyl-CoA <=> Acetyl-CoA + Pyruvate (R00237, EC 4.1.3.25). Catalysed by (S)-citramalyl-CoA lyase: CLYBL (118009267).
* OPC8-CoA <=> trans-2-Enoyl-OPC8-CoA. OPC8-CoA + FAD <=> trans-2-Enoyl-OPC8-CoA + FADH2 (R07888, EC 1.3.3.6). Catalysed by acyl-CoA oxidase: ACOX3, ACOX1.
* 3-Oxo-OPC8-CoA <=> OPC6-CoA. OPC6-CoA + Acetyl-CoA <=> CoA + 3-Oxo-OPC8-CoA (R07891, EC 2.3.1.16). Catalysed by acetyl-CoA acyltransferase 1: ACAA1.
* OPC6-CoA <=> trans-2-Enoyl-OPC6-CoA. OPC6-CoA + FAD <=> trans-2-Enoyl-OPC6-CoA + FADH2 (R07892, EC 1.3.3.6). Catalysed by acyl-CoA oxidase: ACOX3, ACOX1.
* 3-Oxo-OPC6-CoA <=> OPC4-CoA. OPC4-CoA + Acetyl-CoA <=> CoA + 3-Oxo-OPC6-CoA (R07895, EC 2.3.1.16). Catalysed by acetyl-CoA acyltransferase 1: ACAA1.
* OPC4-CoA <=> trans-2-Enoyl-OPC4-CoA. OPC4-CoA + FAD <=> trans-2-Enoyl-OPC4-CoA + FADH2 (R07896, EC 1.3.3.6). Catalysed by acyl-CoA oxidase: ACOX3, ACOX1.
* 3-Oxo-OPC4-CoA <=> (+)-7-Isojasmonic acid CoA. (+)-7-Isojasmonic acid CoA + Acetyl-CoA <=> CoA + 3-Oxo-OPC4-CoA (R07899, EC 2.3.1.16). Catalysed by acetyl-CoA acyltransferase 1: ACAA1.
* Pyruvate <=> Oxaloacetate. ATP + Pyruvate + HCO3- <=> ADP + Orthophosphate + Oxaloacetate (R00344, EC 6.4.1.1). Catalysed by pyruvate carboxylase: PC (118016108).
* Citrate <=> Acetyl-CoA. ATP + Citrate + CoA <=> ADP + Orthophosphate + Acetyl-CoA + Oxaloacetate (R00352, EC 2.3.3.8). Catalysed by ATP citrate (pro-S)-lyase: ACLY (118024894).
* (2S)-Ethylmalonyl-CoA <=> (2R)-Ethylmalonyl-CoA (R09979, EC 5.1.99.1). Catalysed by methylmalonyl-CoA/ethylmalonyl-CoA epimerase: MCEE.
* 2-Oxoglutarate <=> L-Glutamate. L-Glutamate + NADP+ + H2O <=> 2-Oxoglutarate + Ammonia + NADPH + H+ (R00248, EC 1.4.1.3). Catalysed by glutamate dehydrogenase (NAD(P)+): GLUD1 (118022691).
* D-Erythrose 4-phosphate + Glycerone phosphate <=> Sedoheptulose 1,7-bisphosphate. Sedoheptulose 1,7-bisphosphate <=> Glycerone phosphate + D-Erythrose 4-phosphate (R01829, EC 4.1.2.13). Catalysed by fructose-bisphosphate aldolase, class I: ALDOA, ALDOB, ALDOC.
* 3-Methyl-2-oxobutanoic acid <=> L-Valine. L-Valine + 2-Oxoglutarate <=> 3-Methyl-2-oxobutanoic acid + L-Glutamate (R01214, EC 2.6.1.42). Catalysed by branched-chain amino acid aminotransferase: BCAT2, BCAT1.
* (S)-3-Methyl-2-oxopentanoic acid <=> L-Isoleucine. L-Isoleucine + 2-Oxoglutarate <=> (S)-3-Methyl-2-oxopentanoic acid + L-Glutamate (R02199, EC 2.6.1.42). Catalysed by branched-chain amino acid aminotransferase: BCAT2, BCAT1.
* D-Glycerate <=> 2-Phospho-D-glycerate. D-Glycerate + ATP <=> 2-Phospho-D-glycerate + ADP (R08572, EC 2.7.1.165). Catalysed by glycerate 2-kinase: GLYCTK (118005717).
* L-Glutamate <=> L-Glutamyl-tRNA(Glu). tRNA(Glu) + L-Glutamate + ATP <=> L-Glutamyl-tRNA(Glu) + Diphosphate + AMP (R05578, EC 6.1.1.17). Catalysed by glutamyl-tRNA synthetase: EARS2 (117999130); bifunctional glutamyl/prolyl-tRNA synthetase: EPRS1 (118014081).
* Malonyl-[acp] methyl ester <=> 3-Ketoglutaryl-[acp] methyl ester. Malonyl-[acp] methyl ester + Malonyl-[acyl-carrier protein] <=> 3-Ketoglutaryl-[acp] methyl ester + CO2 + Acyl-carrier protein (R10115, EC 2.3.1.179). Catalysed by 3-oxoacyl-[acyl-carrier-protein] synthase II: OXSM.
* Glutaryl-[acp] methyl ester <=> 3-Ketopimeloyl-[acp] methyl ester. Glutaryl-[acp] methyl ester + Malonyl-[acyl-carrier protein] <=> 3-Ketopimeloyl-[acp] methyl ester + CO2 + Acyl-carrier protein (R10119, EC 2.3.1.179). Catalysed by 3-oxoacyl-[acyl-carrier-protein] synthase II: OXSM.
* Uridine <=> alpha-D-Ribose 1-phosphate. Uridine + Orthophosphate <=> Uracil + alpha-D-Ribose 1-phosphate (R01876, EC 2.4.2.3). Catalysed by uridine phosphorylase: UPP2 (118011663), UPP1 (118024522).
* Riboflavin <=> FMN. ATP + Riboflavin <=> ADP + FMN (R00549, EC 2.7.1.26). Catalysed by riboflavin kinase: RFK (118026276).
* FMN <=> FAD. ATP + FMN <=> Diphosphate + FAD (R00161, EC 2.7.7.2). Catalysed by FAD synthetase: FLAD1 (118013866).
* 5-Methoxy-2-methyl-3-(all-trans-polyprenyl)benzene-1,4-diol <=> 3-Demethylubiquinol. 5-Methoxy-2-methyl-3-(all-trans-polyprenyl)benzene-1,4-diol + Reduced acceptor + Oxygen <=> 3-Demethylubiquinol + Acceptor + H2O (R12067, EC 1.14.99.60). Catalysed by 3-demethoxyubiquinol 3-hydroxylase: COQ7.
* L-Cystathionine <=> L-Homocysteine. L-Cystathionine + H2O <=> L-Homocysteine + Ammonia + Pyruvate (R01286, EC 4.4.1.13). Catalysed by kynurenine---oxoglutarate transaminase / cysteine-S-conjugate beta-lyase / glutamine---phenylpyruvate transaminase: KYAT1 (118017611), KYAT3 (118019175).
* L-Homocysteine <=> L-Methionine. 5-Methyltetrahydrofolate + L-Homocysteine <=> Tetrahydrofolate + L-Methionine (R00946, EC 2.1.1.13). Catalysed by 5-methyltetrahydrofolate--homocysteine methyltransferase: MTR (118012942).
* Cob(II)yrinate a,c diamide <=> Adenosyl cobyrinate a,c diamide. 2 ATP + 2 Cob(II)yrinate a,c diamide + [Reduced NADPH---hemoprotein reductase] <=> 2 Triphosphate + 2 Adenosyl cobyrinate a,c diamide + [Oxidized NADPH---hemoprotein reductase] (R12184, EC 2.5.1.17). Catalysed by cob(I)alamin adenosyltransferase: MMAB (118018577).
* 5-Carboxy-2-pentenoyl-CoA <=> (3S)-3-Hydroxyadipyl-CoA. 5-Carboxy-2-pentenoyl-CoA + H2O <=> (3S)-3-Hydroxyadipyl-CoA (R06942, EC 4.2.1.17). Catalysed by enoyl-CoA hydratase: ECHS1; enoyl-CoA hydratase / 3-hydroxyacyl-CoA dehydrogenase / 3,2-trans-enoyl-CoA isomerase: EHHADH; enoyl-CoA hydratase / long-chain 3-hydroxyacyl-CoA dehydrogenase: HADHA.
* (3S)-3-Hydroxyadipyl-CoA <=> 3-Oxoadipyl-CoA. (3S)-3-Hydroxyadipyl-CoA + NAD+ <=> 3-Oxoadipyl-CoA + NADH + H+ (R06941, EC 1.1.1.35). Catalysed by 3-hydroxyacyl-CoA dehydrogenase: HADH; enoyl-CoA hydratase / 3-hydroxyacyl-CoA dehydrogenase / 3,2-trans-enoyl-CoA isomerase: EHHADH.
* D-Fructose 6-phosphate <=> D-Mannose 6-phosphate. D-Mannose 6-phosphate <=> D-Fructose 6-phosphate (R00772, EC 5.3.1.8). Catalysed by mannose-6-phosphate isomerase: MPI (118002952).
* L-Galactose <=> L-Galactono-1,4-lactone. L-Galactose + NAD+ <=> L-Galactono-1,4-lactone + NADH + H+ (R07675, EC 1.1.1.122). Catalysed by D-threo-aldose 1-dehydrogenase: HSD17B14 (117998238).
* Oxaloacetate <=> L-Aspartate. L-Aspartate + 2-Oxoglutarate <=> Oxaloacetate + L-Glutamate (R00355, EC 2.6.1.1). Catalysed by aspartate aminotransferase, cytoplasmic: GOT1L1, GOT1; aspartate aminotransferase, mitochondrial: GOT2.
* Pyruvate <=> L-Alanine. L-Alanine + 2-Oxoglutarate <=> Pyruvate + L-Glutamate (R00258, EC 2.6.1.2). Catalysed by alanine transaminase: GPT (118015331), GPT2 (118023823).
* L-Glutamate <=> N-Acetyl-L-glutamate. Acetyl-CoA + L-Glutamate <=> CoA + N-Acetyl-L-glutamate (R00259, EC 2.3.1.1). Catalysed by N-acetylglutamate synthase: NAGS (118024962).
* 7,8-Dihydroneopterin 3'-triphosphate <=> 6-Carboxy-5,6,7,8-tetrahydropterin. 7,8-Dihydroneopterin 3'-triphosphate + H2O <=> 6-Carboxy-5,6,7,8-tetrahydropterin + Acetaldehyde + Triphosphate (R09959, EC 4.1.2.50). Catalysed by 6-pyruvoyltetrahydropterin/6-carboxytetrahydropterin synthase: 118002115, PTS.
* Acetate <=> Acetyl-CoA. ATP + Acetate + CoA <=> AMP + Diphosphate + Acetyl-CoA (R00235, EC 6.2.1.1). Catalysed by acetyl-CoA synthetase: ACSS1 (118011166), ACSS2 (118011409).
* 2-Oxo-3-hydroxy-4-phosphobutanoate <=> O-Phospho-4-hydroxy-L-threonine. O-Phospho-4-hydroxy-L-threonine + 2-Oxoglutarate <=> 2-Oxo-3-hydroxy-4-phosphobutanoate + L-Glutamate (R05085, EC 2.6.1.52). Catalysed by phosphoserine aminotransferase: 118026262.
* Pyridoxine phosphate <=> Pyridoxal phosphate. Pyridoxine phosphate + Oxygen <=> Hydrogen peroxide + Pyridoxal phosphate (R00278, EC 1.4.3.5). Catalysed by pyridoxamine 5'-phosphate oxidase: PNPO (118024812).
* Thiamin monophosphate <=> Thiamine. Thiamin monophosphate + H2O <=> Thiamine + Orthophosphate (R02135, EC 3.1.3.1, 3.1.3.2). Catalysed by alkaline phosphatase: ALPI, ALPL; low molecular weight phosphotyrosine protein phosphatase: 118007276, 118007329.
* Thiamine <=> Thiamin diphosphate. ATP + Thiamine <=> AMP + Thiamin diphosphate (R00619, EC 2.7.6.2). Catalysed by thiamine pyrophosphokinase: TPK1 (118021213).
* L-Tryptophan <=> Tryptamine. L-Tryptophan <=> Tryptamine + CO2 (R00685, EC 4.1.1.105, 4.1.1.28). Catalysed by aromatic-L-amino-acid/L-tryptophan decarboxylase: DDC.
* 2-trans,6-trans-Farnesal <=> Farnesoic acid. 2-trans,6-trans-Farnesal + NAD+ + H2O <=> Farnesoic acid + NADH + H+ (R08146, EC 1.2.1.3). Catalysed by aldehyde dehydrogenase (NAD+): ALDH16A1, ALDH3A2, 118010107, ALDH1B1, ALDH2.
* L-Threonine <=> 2-Oxobutanoate. L-Threonine <=> 2-Oxobutanoate + Ammonia (R00996, EC 4.3.1.19). Catalysed by L-serine/L-threonine ammonia-lyase: SDS (118018500), SDSL (118018502).
* L-Cystathionine <=> L-Cysteine. L-Cystathionine + H2O <=> L-Cysteine + Ammonia + 2-Oxobutanoate (R01001, EC 4.4.1.1). Catalysed by cystathionine gamma-lyase: CTH (118019278).
* L-Tyrosine <=> Tyramine. L-Tyrosine <=> Tyramine + CO2 (R00736, EC 4.1.1.28). Catalysed by aromatic-L-amino-acid/L-tryptophan decarboxylase: DDC.
* Ammonia <=> L-Glutamine. ATP + L-Glutamate + Ammonia <=> ADP + Orthophosphate + L-Glutamine (R00253, EC 6.3.1.2). Catalysed by glutamine synthetase: GLUL (118014356).
* (2R)-3-Sulfolactate <=> 3-Sulfopyruvate. (2R)-3-Sulfolactate + NAD+ <=> 3-Sulfopyruvate + NADH + H+ (R07136, EC 1.1.1.37). Catalysed by malate dehydrogenase: MDH1; malate dehydrogenase: MDH2, 118017382, 118019439.
* N-Acetylornithine <=> L-Ornithine. N-Acetylornithine + H2O <=> Acetate + L-Ornithine (R00669, EC 3.5.1.14). Catalysed by aminoacylase: 118006024.
* L-Aspartate <=> beta-Alanine. L-Aspartate <=> beta-Alanine + CO2 (R00489, EC 4.1.1.11, 4.1.1.15). Catalysed by glutamate decarboxylase: 118004722, GAD1, GAD2; sulfinoalanine decarboxylase / aspartate 1-decarboxylase: GADL1 (118002655), CSAD (118008803).
* Acetoacetate <=> (R)-3-Hydroxybutanoate. (R)-3-Hydroxybutanoate + NAD+ <=> Acetoacetate + NADH + H+ (R01361, EC 1.1.1.30). Catalysed by 3-hydroxybutyrate dehydrogenase: BDH1 (118006966).
* Sarcosine <=> Glycine. Sarcosine + H2O + Oxygen <=> Glycine + Formaldehyde + Hydrogen peroxide (R00610, EC 1.5.3.1). Catalysed by sarcosine oxidase / L-pipecolate oxidase: PIPOX (118025267).
* L-Serine <=> Pyruvate. L-Serine <=> Pyruvate + Ammonia (R00220, EC 4.3.1.17, 4.3.1.19). Catalysed by L-serine/L-threonine ammonia-lyase: SDS, SDSL.
* Spermine <=> 3-Aminopropanal. Spermine + Oxygen + H2O <=> Spermidine + 3-Aminopropanal + Hydrogen peroxide (R09076, EC 1.5.3.16). Catalysed by spermine oxidase: SMOX (118011280).
* 3-Aminopropanal <=> beta-Alanine. 3-Aminopropanal + NAD+ + H2O <=> beta-Alanine + NADH + H+ (R00904, EC 1.2.1.3, 1.2.1.5). Catalysed by aldehyde dehydrogenase (NAD+): ALDH16A1, ALDH3A2, 118010107, ALDH1B1, ALDH2; aldehyde dehydrogenase (NAD(P)+): ALDH3A1 (117999878), 118015647, ALDH3B1 (118016145); aldehyde dehydrogenase family 9 member A1: ALDH9A1; aldehyde dehydrogenase family 7 member A1: ALDH7A1.
* Caffeine <=> 1,7-Dimethylxanthine. Caffeine + NADPH + Oxygen + H+ <=> 1,7-Dimethylxanthine + NADP+ + Formaldehyde + H2O (R07939, EC 1.14.14.1). Catalysed by cytochrome P450 family 1 subfamily A2: 118002935.
* dTDP-glucose <=> dTDP-4-oxo-6-deoxy-D-glucose. dTDP-glucose <=> dTDP-4-oxo-6-deoxy-D-glucose + H2O (R06513, EC 4.2.1.46). Catalysed by dTDP-glucose 4,6-dehydratase: TGDS (118009297).
* N-Acetyl-alpha-D-galactosamine 1-phosphate <=> UDP-N-acetyl-D-galactosamine. UTP + N-Acetyl-alpha-D-galactosamine 1-phosphate <=> Diphosphate + UDP-N-acetyl-D-galactosamine (R10183, EC 2.7.7.83). Catalysed by UDP-N-acetylglucosamine/UDP-N-acetylgalactosamine diphosphorylase: 118014035, UAP1L1.
* Glycerone <=> Glycerone phosphate. ATP + Glycerone <=> ADP + Glycerone phosphate (R01011, EC 2.7.1.29). Catalysed by triose/dihydroxyacetone kinase / FAD-AMP lyase (cyclizing): TKFC (118015912).
* L-Arginine <=> Agmatine. L-Arginine <=> Agmatine + CO2 (R00566, EC 4.1.1.19). Catalysed by arginine decarboxylase: AZIN2 (118019725).
* (S)-Malate <=> Pyruvate + CO2. (S)-Malate + NADP+ <=> Pyruvate + CO2 + NADPH + H+ (R00216, EC 1.1.1.40). Catalysed by malate dehydrogenase (oxaloacetate-decarboxylating)(NADP+): ME1 (118001127), ME3 (118004205).
* Sulfate <=> Adenylyl sulfate. ATP + Sulfate <=> Diphosphate + Adenylyl sulfate (R00529, EC 2.7.7.4). Catalysed by 3'-phosphoadenosine 5'-phosphosulfate synthase: PAPSS2 (118012966), PAPSS1 (118027075).
* Adenylyl sulfate <=> 3'-Phosphoadenylyl sulfate. ATP + Adenylyl sulfate <=> ADP + 3'-Phosphoadenylyl sulfate (R00509, EC 2.7.1.25). Catalysed by 3'-phosphoadenosine 5'-phosphosulfate synthase: PAPSS2, PAPSS1.
* 2,5-Dioxopentanoate <=> 2-Oxoglutarate. 2,5-Dioxopentanoate + NADP+ + H2O <=> 2-Oxoglutarate + NADPH + H+ (R00264, EC 1.2.1.3). Catalysed by aldehyde dehydrogenase (NAD+): ALDH16A1, ALDH3A2, 118010107, ALDH1B1, ALDH2.
* Phenylpyruvate <=> L-Phenylalanine. L-Phenylalanine + 2-Oxoglutarate <=> Phenylpyruvate + L-Glutamate (R00694, EC 2.6.1.1, 2.6.1.5). Catalysed by tyrosine aminotransferase: TAT; aspartate aminotransferase, cytoplasmic: GOT1L1, GOT1; aspartate aminotransferase, mitochondrial: GOT2.
* alpha-D-Glucose 6-phosphate <=> D-Glucose 1-phosphate. D-Glucose 1-phosphate <=> alpha-D-Glucose 6-phosphate (R00959, EC 5.4.2.2). Catalysed by phosphoglucomutase: PGM1; phosphoglucomutase / phosphopentomutase: PGM2 (118010625).
* L-Glutamate 5-semialdehyde <=> L-Glutamate. L-Glutamate 5-semialdehyde + NADP+ + H2O <=> L-Glutamate + NADPH + H+ (R13148, EC 1.2.1.88). Catalysed by 1-pyrroline-5-carboxylate dehydrogenase: ALDH4A1 (118019944).
* D-Mannose 6-phosphate <=> 3-Deoxy-D-glycero-D-galacto-non-2-ulopyranosonate 9-phosphate. Phosphoenolpyruvate + D-Mannose 6-phosphate + H2O <=> 3-Deoxy-D-glycero-D-galacto-non-2-ulopyranosonate 9-phosphate + Orthophosphate (R11439, EC 2.5.1.132). Catalysed by sialic acid synthase: NANS.
* 3-Deoxy-D-glycero-D-galacto-non-2-ulopyranosonate <=> CMP-3-deoxy-D-glycero-D-galacto-non-2-ulopyranosonate. CTP + 3-Deoxy-D-glycero-D-galacto-non-2-ulopyranosonate <=> Diphosphate + CMP-3-deoxy-D-glycero-D-galacto-non-2-ulopyranosonate (R11441, EC 2.7.7.92). Catalysed by N-acylneuraminate/3-deoxy-D-glycero-D-galacto-nononate cytidylyltransferase: CMAS.
* UDP-glucuronate <=> UDP-D-xylose. UDP-glucuronate <=> UDP-D-xylose + CO2 (R01384, EC 4.1.1.35). Catalysed by UDP-glucuronate decarboxylase: UXS1 (118008289).
* myo-Inositol <=> D-Glucuronate. myo-Inositol + Oxygen <=> D-Glucuronate + H2O (R01184, EC 1.13.99.1). Catalysed by inositol oxygenase: MIOX (117997715).
* N-Acetyl-D-glucosamine <=> N-Acetyl-D-glucosamine 6-phosphate. ATP + N-Acetyl-D-glucosamine <=> ADP + N-Acetyl-D-glucosamine 6-phosphate (R01201, EC 2.7.1.59). Catalysed by N-acetylglucosamine kinase: NAGK (118007991).
* L-Ornithine <=> Putrescine. L-Ornithine <=> Putrescine + CO2 (R00670, EC 4.1.1.17). Catalysed by ornithine decarboxylase: ODC1 (118007589), 118010221, 118010239, 118019617.
* Lc3Cer <=> Paragloboside. UDP-D-galactose + Lc3Cer <=> UDP + Paragloboside (R05977, EC 2.4.1.275, 2.4.1.-). Catalysed by beta-1,4-galactosyltransferase 1: B4GALT1; beta-1,4-galactosyltransferase 2: B4GALT2; beta-1,4-galactosyltransferase 3: B4GALT3; beta-1,4-galactosyltransferase 4: B4GALT4 (118007075).
* Hexadecanoic acid <=> Palmitoyl-CoA. ATP + Hexadecanoic acid + CoA <=> AMP + Palmitoyl-CoA + Diphosphate (R01280, EC 6.2.1.3). Catalysed by long-chain-fatty-acid---CoA ligase: ACSL1 (118010070), ACSL3 (118012000), ACSL4 (118012021), ACSL6 (118016612), ACSL5 (118026236); long-chain-fatty-acid---CoA ligase: 118005620, 118005683.
* Ubiquinone + NADH + H+ => Ubiquinol + NAD+. Ubiquinone + NADH + H+ + 4 H+ <=> Ubiquinol + NAD+ + 4 H+ (R11945, EC 7.1.1.2). Catalysed by NADH-ubiquinone oxidoreductase chain 1: ND1 (4355870); NADH-ubiquinone oxidoreductase chain 2: ND2 (4355871); NADH-ubiquinone oxidoreductase chain 3: ND3 (4355872); NADH-ubiquinone oxidoreductase chain 4: ND4 (4355873); NADH-ubiquinone oxidoreductase chain 4L: ND4L (4355874); NADH-ubiquinone oxidoreductase chain 5: ND5 (4355875); NADH-ubiquinone oxidoreductase chain 6: ND6 (4355876); NADH dehydrogenase (ubiquinone) Fe-S protein 1: NDUFS1 (118012110); NADH dehydrogenase (ubiquinone) Fe-S protein 2: NDUFS2 (118014015); NADH dehydrogenase (ubiquinone) Fe-S protein 3: NDUFS3 (118015844); NADH dehydrogenase (ubiquinone) Fe-S protein 7: NDUFS7 (118005112); NADH dehydrogenase (ubiquinone) Fe-S protein 8: NDUFS8 (118016147); NADH dehydrogenase (ubiquinone) flavoprotein 1: NDUFV1 (118016140); NADH dehydrogenase (ubiquinone) flavoprotein 2: NDUFV2 (118016431).
* Ubiquinone + Succinate <=> Ubiquinol + Fumarate (R13223, EC 1.3.5.1). Catalysed by succinate dehydrogenase (ubiquinone) flavoprotein subunit: SDHA; succinate dehydrogenase (ubiquinone) iron-sulfur subunit: SDHB.
* D-Ribose 5-phosphate <=> 5-Phospho-alpha-D-ribose 1-diphosphate. ATP + D-Ribose 5-phosphate <=> AMP + 5-Phospho-alpha-D-ribose 1-diphosphate (R01049, EC 2.7.6.1). Catalysed by ribose-phosphate pyrophosphokinase: PRPS1 (118011897), PRPS1L1 (118021342), PRPS2 (118026715).
* (Glc)3 (GlcNAc)2 (Man)9 (PP-Dol)1 + Protein asparagine <=> Dolichyl diphosphate + (Glc)3 (GlcNAc)2 (Man)9 (Asn)1. Protein asparagine + G00008 <=> Dolichyl diphosphate + G00009 (R05976, EC 2.4.99.18). Catalysed by dolichyl-diphosphooligosaccharide---protein glycosyltransferase subunit 4: 117998461, OST4 (118007682), 118008411; dolichyl-diphosphooligosaccharide---protein glycosyltransferase: STT3B (118002645), STT3A (118013369); dolichyl-diphosphooligosaccharide---protein glycosyltransferase subunit 1 (ribophorin I): RPN1 (118004944); dolichyl-diphosphooligosaccharide---protein glycosyltransferase subunit 2 (ribophorin II): RPN2 (118011459); dolichyl-diphosphooligosaccharide---protein glycosyltransferase subunit DAD1/OST2: DAD1 (118003056); dolichyl-diphosphooligosaccharide---protein glycosyltransferase subunit DDOST/WBP1: DDOST (118019926).
* ADP + Orthophosphate <=> ATP + H2O. ATP + H2O <=> ADP + Orthophosphate (R00086, EC 3.6.1.15, 3.6.1.5, 3.6.1.-). Catalysed by adenosinetriphosphatase: ENTPD2 (118017494); apyrase: ENTPD3 (118002195), ENTPD8 (118017477), ENTPD1 (118024204); nucleoside-triphosphatase: NTPCR (118012912).
* Malonyl-[acyl-carrier protein] + Hexadecanoyl-[acp] <=> 3-Oxostearoyl-[acp]. Hexadecanoyl-[acp] + Malonyl-[acyl-carrier protein] <=> 3-Oxostearoyl-[acp] + Acyl-carrier protein + CO2 (R07762, EC 2.3.1.179, 2.3.1.199). Catalysed by 3-oxoacyl-[acyl-carrier-protein] synthase II: OXSM; elongation of very long chain fatty acids protein 6: ELOVL6 (118027093).
* Tetradecanoyl-[acp] <=> Tetradecanoic acid. Tetradecanoyl-[acp] + H2O <=> Acyl-carrier protein + Tetradecanoic acid (R08159, EC 3.1.2.14). Catalysed by fatty acid synthase, animal type: FASN.
* Hexadecanoyl-[acp] <=> Hexadecanoic acid. Hexadecanoyl-[acp] + H2O <=> Acyl-carrier protein + Hexadecanoic acid (R01706, EC 2.3.1.85). Catalysed by fatty acid synthase, animal type: FASN.

The pathway described above: Metabolic pathways - Mirounga leonina (Southern elephant seal)
KEGG pathway mlx01100
